Metabolic pathways - Deinococcus soli (ex Cha et al. 2016) (part 4 of 7)
KEGG pathway dch01100
Organism: Deinococcus soli (ex Cha et al. 2016) (Prokaryotes > Bacteria > Deinococcota > Deinococcus)
Projected from a reference pathway through KEGG orthologs, so not all of it need apply to this organism.
Only part of this genome's gene assignments is listed here.

Glyoxylate cycle (module M00012, partly present):
3. cis-Aconitate <=> Isocitrate. Reaction R01900 (SY84_13965), as in step 2 of module M00009.
4. Isocitrate <=> Glyoxylate. Isocitrate <=> Succinate + Glyoxylate (R00479, EC 4.1.3.1). Catalysed by isocitrate/methylisocitrate lyase: SY84_15515.
5. Acetyl-CoA + Glyoxylate <=> (S)-Malate. L-Malyl-CoA <=> Acetyl-CoA + Glyoxylate (R00473). Then: L-Malyl-CoA + H2O <=> (S)-Malate + CoA (R10612, EC 3.1.2.30). Catalysed by (3S)-malyl-CoA thioesterase: SY84_10370.
6. (S)-Malate <=> Oxaloacetate. Reaction R00342 (SY84_11860), as in step 10 of module M00009.

Photorespiration (module M00532, partly present):
1. D-Ribulose 1,5-bisphosphate <=> 2-Phosphoglycolate + 3-Phospho-D-glycerate. Reaction R03140.
2. 2-Phosphoglycolate <=> Glycolate. Reaction R01334.
3. Glycolate + Oxygen <=> Glyoxylate + Hydrogen peroxide (R00475, EC 1.1.3.15). Catalysed by glycolate dehydrogenase FAD-linked subunit: SY84_00155; glycolate dehydrogenase iron-sulfur subunit: SY84_00150.
4. Hydrogen peroxide => Oxygen. 2 Hydrogen peroxide <=> Oxygen + 2 H2O (R00009, EC 1.11.1.6). Catalysed by catalase: SY84_12205.
5. From the product of step 3: Glyoxylate + L-Glutamate <=> 2-Oxoglutarate + Glycine. Glycine + 2-Oxoglutarate <=> Glyoxylate + L-Glutamate (R00372, EC 2.6.1.44). Catalysed by alanine-glyoxylate transaminase / serine-glyoxylate transaminase / serine-pyruvate transaminase: SY84_00960.
- Alternative to step 5: Glyoxylate <=> Glycine. L-Alanine + Glyoxylate <=> Pyruvate + Glycine (R00369, EC 2.6.1.44). Catalysed by alanine-glyoxylate transaminase / serine-glyoxylate transaminase / serine-pyruvate transaminase: SY84_00960.
6. Glycine <=> L-Serine. Reaction R00945 (glyA), as in step 1 of module M00346.
7. L-Serine + Glyoxylate <=> Hydroxypyruvate + Glycine. Reaction R00588 (SY84_00960), as in step 2 of module M00346.
8. Hydroxypyruvate <=> D-Glycerate. Reaction R01388 or R01392.
9. D-Glycerate <=> 3-Phospho-D-glycerate. Reaction R01514.
10. From the product of step 7: Glycine <=> Ammonia. Reaction R01221 (SY84_12805, SY84_07945, SY84_08120, SY84_12815, SY84_12810), as in step 4 of module M00621.

Methylcitrate cycle (module M00982, partly present):
1. Oxaloacetate + Propanoyl-CoA <=> 2-Methylcitrate. 2-Methylcitrate + CoA <=> Propanoyl-CoA + Oxaloacetate + H2O (R00931, EC 2.3.3.5). Catalysed by 2-methylcitrate synthase: SY84_12415.
2. 2-Methylcitrate <=> 2-Methyl-trans-aconitate. Reaction R11263.
3. 2-Methyl-trans-aconitate <=> (Z)-But-2-ene-1,2,3-tricarboxylate. Reaction R11264.
4. (Z)-But-2-ene-1,2,3-tricarboxylate <=> (2S,3R)-3-Hydroxybutane-1,2,3-tricarboxylate. (2S,3R)-3-Hydroxybutane-1,2,3-tricarboxylate <=> (Z)-But-2-ene-1,2,3-tricarboxylate + H2O (R04425, EC 4.2.1.99). Catalysed by aconitate hydratase A / 2-methylisocitrate dehydratase: SY84_13965.
5. (2S,3R)-3-Hydroxybutane-1,2,3-tricarboxylate <=> Succinate. (2S,3R)-3-Hydroxybutane-1,2,3-tricarboxylate <=> Pyruvate + Succinate (R00409, EC 4.1.3.30). Catalysed by isocitrate/methylisocitrate lyase: SY84_15515.
6. Succinate <=> Fumarate. Reaction R02164 (SY84_14420, SY84_14415, SY84_14430, SY84_14425), as in step 8 of module M00009.
7. Fumarate <=> (S)-Malate. Reaction R01082 (fumC), as in step 9 of module M00009.
8. (S)-Malate <=> Oxaloacetate. Reaction R00342 (SY84_11860), as in step 10 of module M00009.

NAD biosynthesis, aspartate => quinolinate => NAD (module M00115, partly present):
1. L-Aspartate <=> Iminoaspartate. L-Aspartate + Oxygen <=> Iminoaspartate + Hydrogen peroxide (R00481, EC 1.4.3.16). Catalysed by L-aspartate oxidase: SY84_02090.
2. Iminoaspartate <=> Quinolinate. Quinolinate + 2 H2O + Orthophosphate <=> Iminoaspartate + Glycerone phosphate (R04292, EC 2.5.1.72). Catalysed by quinolinate synthase: SY84_02100.
3. Quinolinate <=> Nicotinate D-ribonucleotide. Nicotinate D-ribonucleotide + Diphosphate + CO2 <=> Quinolinate + 5-Phospho-alpha-D-ribose 1-diphosphate (R03348, EC 2.4.2.19). Catalysed by nicotinate-nucleotide pyrophosphorylase (carboxylating): SY84_02095.
4. Nicotinate D-ribonucleotide <=> Deamino-NAD+. ATP + Nicotinate D-ribonucleotide <=> Diphosphate + Deamino-NAD+ (R03005, EC 2.7.7.1). Catalysed by HTH-type transcriptional regulator, transcriptional repressor of NAD biosynthesis genes: SY84_07125; bifunctional NMN adenylyltransferase/nudix hydrolase: SY84_03515, SY84_10720.
5. Deamino-NAD+ <=> NAD+. ATP + Deamino-NAD+ + Ammonia <=> AMP + Diphosphate + NAD+ (R00189, EC 6.3.1.5). Catalysed by NAD+ synthase: SY84_03530.

Pyrimidine deoxyribonucleotide biosynthesis, UDP => dTTP (module M00938, partly present):
1. UDP <=> dUDP. Reaction R02018 (SY84_11035, SY84_15130, SY84_15125), as in step 7 of module M00053.
2. dUDP <=> dUTP. Reaction R02331 (SY84_05530), as in step 8 of module M00053.
3. dUTP <=> dUMP. Reaction R02100.
4. dUMP <=> dTMP. dUMP + 5,10-Methylenetetrahydrofolate <=> Dihydrofolate + dTMP (R02101, EC 2.1.1.45). Catalysed by thymidylate synthase: SY84_08980.
5. dTMP <=> dTDP. ATP + dTMP <=> ADP + dTDP (R02094, EC 2.7.4.9). Catalysed by dTMP kinase: SY84_03280.
6. dTDP <=> dTTP. ATP + dTDP <=> ADP + dTTP (R02093, EC 2.7.4.6). Catalysed by nucleoside-diphosphate kinase: SY84_05530.

Thiamine biosynthesis, prokaryotes, AIR (+ DXP/glycine) => TMP/TPP (module M00895, partly present):
1. Sulfur-carrier protein <=> Adenylyl-[sulfur-carrier protein]. Reaction R07459.
2. Adenylyl-[sulfur-carrier protein] <=> Thiocarboxy-[sulfur-carrier protein]. Reaction R07461.
3. New starting compound: Glycine <=> Iminoglycine. Glycine + Oxygen <=> Iminoglycine + Hydrogen peroxide (R07463, EC 1.4.3.19). Catalysed by glycine oxidase: SY84_10095.
4. 1-Deoxy-D-xylulose 5-phosphate + Iminoglycine + Thiocarboxy-[sulfur-carrier protein] <=> 2-[(2R,5Z)-2-Carboxy-4-methylthiazol-5(2H)-ylidene]ethyl phosphate. 1-Deoxy-D-xylulose 5-phosphate + Iminoglycine + Thiocarboxy-[sulfur-carrier protein] <=> 2-[(2R,5Z)-2-Carboxy-4-methylthiazol-5(2H)-ylidene]ethyl phosphate + Sulfur-carrier protein + 2 H2O (R10247, EC 2.8.1.10). Catalysed by thiazole synthase: SY84_10090.
5. 2-[(2R,5Z)-2-Carboxy-4-methylthiazol-5(2H)-ylidene]ethyl phosphate <=> 2-(2-Carboxy-4-methylthiazol-5-yl)ethyl phosphate. Reaction R09977.
6. New starting compound: Aminoimidazole ribotide <=> 4-Amino-2-methyl-5-(phosphooxymethyl)pyrimidine. Aminoimidazole ribotide + S-Adenosyl-L-methionine <=> 4-Amino-2-methyl-5-(phosphooxymethyl)pyrimidine + 5'-Deoxyadenosine + L-Methionine + Formate + CO (R03472, EC 4.1.99.17). Catalysed by phosphomethylpyrimidine synthase: SY84_10075.
7. 4-Amino-2-methyl-5-(phosphooxymethyl)pyrimidine <=> 4-Amino-5-hydroxymethyl-2-methylpyrimidine diphosphate. ATP + 4-Amino-2-methyl-5-(phosphooxymethyl)pyrimidine <=> ADP + 4-Amino-5-hydroxymethyl-2-methylpyrimidine diphosphate (R04509, EC 2.7.4.7). Catalysed by hydroxymethylpyrimidine/phosphomethylpyrimidine kinase: SY84_10100.
8. 4-Amino-5-hydroxymethyl-2-methylpyrimidine diphosphate + 2-(2-Carboxy-4-methylthiazol-5-yl)ethyl phosphate <=> Thiamin monophosphate. 4-Amino-5-hydroxymethyl-2-methylpyrimidine diphosphate + 2-(2-Carboxy-4-methylthiazol-5-yl)ethyl phosphate <=> Thiamin monophosphate + Diphosphate + CO2 (R10712, EC 2.5.1.3). Catalysed by thiamine-phosphate pyrophosphorylase: SY84_10080.
9. Thiamin monophosphate <=> Thiamin diphosphate. Reaction R00617.

Ornithine biosynthesis, glutamate => ornithine (module M00028, partly present):
1. L-Glutamate <=> N-Acetyl-L-glutamate. Acetyl-CoA + L-Glutamate <=> CoA + N-Acetyl-L-glutamate (R00259, EC 2.3.1.1). Catalysed by amino-acid N-acetyltransferase: SY84_09835; glutamate N-acetyltransferase / amino-acid N-acetyltransferase: SY84_14865.
2. N-Acetyl-L-glutamate <=> N-Acetyl-L-glutamate 5-phosphate. ATP + N-Acetyl-L-glutamate <=> ADP + N-Acetyl-L-glutamate 5-phosphate (R02649, EC 2.7.2.8). Catalysed by acetylglutamate kinase: SY84_12075.
3. N-Acetyl-L-glutamate 5-phosphate <=> N-Acetyl-L-glutamate 5-semialdehyde. N-Acetyl-L-glutamate 5-semialdehyde + Orthophosphate + NADP+ <=> N-Acetyl-L-glutamate 5-phosphate + NADPH + H+ (R03443, EC 1.2.1.38). Catalysed by N-acetyl-gamma-glutamyl-phosphate reductase: SY84_04180.
4. N-Acetyl-L-glutamate 5-semialdehyde <=> N-Acetylornithine. Reaction R02283.
5. N-Acetylornithine <=> L-Ornithine. N-Acetylornithine + L-Glutamate <=> L-Ornithine + N-Acetyl-L-glutamate (R02282, EC 2.3.1.35). Catalysed by glutamate N-acetyltransferase / amino-acid N-acetyltransferase: SY84_14865.

Pantothenate biosynthesis, valine/L-aspartate => pantothenate (module M00119, partly present):
1. L-Valine <=> 3-Methyl-2-oxobutanoic acid. Reaction R01214 (SY84_04125), as in step 5 of module M00019.
2. 3-Methyl-2-oxobutanoic acid <=> 2-Dehydropantoate. 5,10-Methylenetetrahydrofolate + 3-Methyl-2-oxobutanoic acid + H2O <=> Tetrahydrofolate + 2-Dehydropantoate (R01226, EC 2.1.2.11). Catalysed by 3-methyl-2-oxobutanoate hydroxymethyltransferase: SY84_07680.
3. 2-Dehydropantoate <=> (R)-Pantoate. Reaction R02472.
4. New starting compound: L-Aspartate <=> beta-Alanine. L-Aspartate <=> beta-Alanine + CO2 (R00489, EC 4.1.1.11). Catalysed by aspartate 1-decarboxylase: SY84_03770.
5. (R)-Pantoate + beta-Alanine <=> Pantothenate. ATP + (R)-Pantoate + beta-Alanine <=> AMP + Diphosphate + Pantothenate (R02473, EC 6.3.2.1). Catalysed by pantoate--beta-alanine ligase: SY84_01220.

Ornithine biosynthesis, mediated by LysW, glutamate => ornithine (module M00763, partly present):
1. L-Glutamate <=> LysW-L-glutamate. Reaction R10929.
2. LysW-L-glutamate <=> LysW-L-glutamyl 5-phosphate. LysW-L-glutamate + ATP <=> LysW-L-glutamyl 5-phosphate + ADP (R10930, EC 2.7.2.19). Catalysed by [amino group carrier protein]-L-2-aminoadipate/L-glutamate 6-kinase: SY84_15465.
3. LysW-L-glutamyl 5-phosphate <=> LysW-L-glutamate 5-semialdehyde. LysW-L-glutamyl 5-phosphate + NADPH + H+ <=> LysW-L-glutamate 5-semialdehyde + NADP+ + Orthophosphate (R10931, EC 1.2.1.106). Catalysed by [amino group carrier protein]-6-phospho-L-2-aminoadipate/5-phospho-L-glutamate reductase: SY84_01780.
4. LysW-L-glutamate 5-semialdehyde <=> LysW-L-ornithine. LysW-L-glutamate 5-semialdehyde + L-Glutamate <=> LysW-L-ornithine + 2-Oxoglutarate (R10932, EC 2.6.1.-). Catalysed by [amino-group carrier protein]-gamma-(L-lysyl/L-ornithyl)-L-glutamate aminotransferase: SY84_01295.
5. LysW-L-ornithine <=> L-Ornithine. LysW-L-ornithine + H2O <=> L-Ornithine + alpha-Aminoadipate carrier protein LysW (R10933, EC 3.5.1.132). Catalysed by [amino group carrier protein]-lysine/ornithine hydrolase: SY84_06565.

Adenine ribonucleotide degradation, AMP => Urate (module M00958, partly present):
1. AMP <=> IMP. Reaction R00181.
2. IMP <=> Inosine. IMP + H2O <=> Inosine + Orthophosphate (R01126, EC 3.1.3.5). Catalysed by 5'-nucleotidase: SY84_04565; 5'/3'-nucleotidase: SY84_09195.
3. From the substrate of step 1: AMP <=> Adenosine. AMP + H2O <=> Adenosine + Orthophosphate (R00183, EC 3.1.3.5). Catalysed by 5'-nucleotidase: SY84_04565; 5'/3'-nucleotidase: SY84_09195.
4. Adenosine <=> Inosine. Adenosine + H2O <=> Inosine + Ammonia (R01560, EC 3.5.4.4). Catalysed by purine-nucleoside/S-methyl-5'-thioadenosine phosphorylase / adenosine deaminase: SY84_10030.
5. Inosine <=> Hypoxanthine. Inosine + Orthophosphate <=> Hypoxanthine + alpha-D-Ribose 1-phosphate (R01863, EC 2.4.2.1). Catalysed by purine-nucleoside phosphorylase: SY84_03920, SY84_14850; purine-nucleoside/S-methyl-5'-thioadenosine phosphorylase / adenosine deaminase: SY84_10030.
6. Hypoxanthine <=> Xanthine. Reaction R01768 or R01769.
7. Xanthine <=> Urate. Reaction R02103 or R02107.

C1-unit interconversion, prokaryotes (module M00140, partly present):
1. Tetrahydrofolate <=> 5,10-Methylenetetrahydrofolate. Reaction R00945 (glyA), as in step 1 of module M00346.
2. 5,10-Methylenetetrahydrofolate <=> 5,10-Methenyltetrahydrofolate. 5,10-Methylenetetrahydrofolate + NADP+ <=> 5,10-Methenyltetrahydrofolate + NADPH (R01220, EC 1.5.1.5). Catalysed by methylenetetrahydrofolate dehydrogenase (NADP+) / methenyltetrahydrofolate cyclohydrolase: SY84_01390, SY84_02515.
3. 5,10-Methenyltetrahydrofolate <=> 10-Formyltetrahydrofolate. 5,10-Methenyltetrahydrofolate + H2O <=> 10-Formyltetrahydrofolate + H+ (R01655, EC 3.5.4.9). Catalysed by methylenetetrahydrofolate dehydrogenase (NADP+) / methenyltetrahydrofolate cyclohydrolase: SY84_01390, SY84_02515.
4. 10-Formyltetrahydrofolate <=> Tetrahydrofolate. Reaction R00943.

Histidine degradation, histidine => N-formiminoglutamate => glutamate (module M00045, partly present):
1. L-Histidine <=> Urocanate. L-Histidine <=> Urocanate + Ammonia (R01168, EC 4.3.1.3). Catalysed by histidine ammonia-lyase: SY84_01860.
2. Urocanate <=> 4-Imidazolone-5-propanoate. 4-Imidazolone-5-propanoate <=> Urocanate + H2O (R02914, EC 4.2.1.49). Catalysed by urocanate hydratase: SY84_01880.
3. 4-Imidazolone-5-propanoate <=> N-Formimino-L-glutamate. 4-Imidazolone-5-propanoate + H2O <=> N-Formimino-L-glutamate (R02288, EC 3.5.2.7). Catalysed by imidazolonepropionase: SY84_01865.
4. N-Formimino-L-glutamate <=> N-Formyl-L-glutamate. Reaction R02286.
5. N-Formyl-L-glutamate <=> L-Glutamate. Reaction R00525.

Isoleucine biosynthesis, pyruvate => 2-oxobutanoate (module M00535, partly present):
1. Pyruvate <=> (R)-2-Methylmalate. Reaction R07399.
2. (R)-2-Methylmalate <=> 2-Methylmaleate. (R)-2-Methylmalate <=> 2-Methylmaleate + H2O (R03896, EC 4.2.1.35). Catalysed by 3-isopropylmalate/(R)-2-methylmalate dehydratase large subunit: SY84_03220; 3-isopropylmalate/(R)-2-methylmalate dehydratase small subunit: SY84_03200.
3. 2-Methylmaleate <=> D-erythro-3-Methylmalate. 2-Methylmaleate + H2O <=> D-erythro-3-Methylmalate (R03898, EC 4.2.1.35). Catalysed by 3-isopropylmalate/(R)-2-methylmalate dehydratase large subunit: SY84_03220; 3-isopropylmalate/(R)-2-methylmalate dehydratase small subunit: SY84_03200.
4. D-erythro-3-Methylmalate <=> 2-Oxobutanoate. 2-Oxobutanoate + CO2 + NADH + H+ <=> D-erythro-3-Methylmalate + NAD+ (R00994, EC 1.1.1.85). Catalysed by 3-isopropylmalate dehydrogenase: SY84_03195.

Cysteine biosynthesis, methionine => cysteine (module M00609, partly present):
1. L-Methionine <=> S-Adenosyl-L-methionine. Orthophosphate + Diphosphate + S-Adenosyl-L-methionine <=> ATP + L-Methionine + H2O (R00177, EC 2.5.1.6). Catalysed by S-adenosylmethionine synthetase: SY84_08400.
2. S-Adenosyl-L-methionine <=> S-Adenosyl-L-homocysteine. Reaction R10404.
3. S-Adenosyl-L-homocysteine <=> S-Ribosyl-L-homocysteine. S-Adenosyl-L-homocysteine + H2O <=> S-Ribosyl-L-homocysteine + Adenine (R00194, EC 3.2.2.9). Catalysed by adenosylhomocysteine nucleosidase: SY84_04310.
4. S-Ribosyl-L-homocysteine <=> L-Homocysteine. S-Ribosyl-L-homocysteine <=> (S)-4,5-Dihydroxypentane-2,3-dione + L-Homocysteine (R01291, EC 4.4.1.21). Catalysed by S-ribosylhomocysteine lyase: SY84_09380.
5. L-Homocysteine <=> L-Cystathionine. Reaction R10305.
6. L-Cystathionine <=> L-Cysteine. Reaction R01001.

Thiamine salvage pathway, HMP/HET => TMP (module M00899, partly present):
1. 5-(2-Hydroxyethyl)-4-methylthiazole <=> 4-Methyl-5-(2-phosphooxyethyl)thiazole. Reaction R04448.
2. New starting compound: 4-Amino-5-hydroxymethyl-2-methylpyrimidine <=> 4-Amino-2-methyl-5-(phosphooxymethyl)pyrimidine. ATP + 4-Amino-5-hydroxymethyl-2-methylpyrimidine <=> ADP + 4-Amino-2-methyl-5-(phosphooxymethyl)pyrimidine (R03471, EC 2.7.1.49). Catalysed by hydroxymethylpyrimidine/phosphomethylpyrimidine kinase: SY84_10100.
3. 4-Amino-2-methyl-5-(phosphooxymethyl)pyrimidine <=> 4-Amino-5-hydroxymethyl-2-methylpyrimidine diphosphate. Reaction R04509 (SY84_10100), as in step 7 of module M00895.
4. 4-Amino-5-hydroxymethyl-2-methylpyrimidine diphosphate + 4-Methyl-5-(2-phosphooxyethyl)thiazole <=> Thiamin monophosphate. 4-Amino-5-hydroxymethyl-2-methylpyrimidine diphosphate + 4-Methyl-5-(2-phosphooxyethyl)thiazole <=> Diphosphate + Thiamin monophosphate (R03223, EC 2.5.1.3). Catalysed by thiamine-phosphate pyrophosphorylase: SY84_10080.

Propanoyl-CoA metabolism, propanoyl-CoA => succinyl-CoA (module M00741, partly present):
1. Propanoyl-CoA <=> (S)-Methylmalonyl-CoA. Reaction R01859.
2. (S)-Methylmalonyl-CoA <=> (R)-Methylmalonyl-CoA. (R)-Methylmalonyl-CoA <=> (S)-Methylmalonyl-CoA (R02765, EC 5.1.99.1). Catalysed by methylmalonyl-CoA/ethylmalonyl-CoA epimerase: SY84_00305.
3. (R)-Methylmalonyl-CoA <=> Succinyl-CoA (R00833, EC 5.4.99.2). Catalysed by methylmalonyl-CoA mutase: SY84_13800; methylmalonyl-CoA mutase, N-terminal domain: SY84_15075; methylmalonyl-CoA mutase, C-terminal domain: SY84_12540.

Phosphatidylethanolamine (PE) biosynthesis, PA => PS => PE (module M00093, partly present):
1. Phosphatidate <=> CDP-diacylglycerol. CTP + Phosphatidate <=> Diphosphate + CDP-diacylglycerol (R01799, EC 2.7.7.41). Catalysed by phosphatidate cytidylyltransferase: SY84_02445.
2. CDP-diacylglycerol <=> Phosphatidylserine. Reaction R01800.
3. Phosphatidylserine <=> Phosphatidylethanolamine. Phosphatidylserine <=> Phosphatidylethanolamine + CO2 (R02055, EC 4.1.1.65). Catalysed by phosphatidylserine decarboxylase: SY84_12745.

Glycogen degradation, glycogen => glucose-6P (module M00855, partly present):
1. Starch <=> D-Glucose 1-phosphate. Starch + Orthophosphate <=> Amylose + D-Glucose 1-phosphate (R02111, EC 2.4.1.1). Catalysed by glycogen phosphorylase: SY84_04395; 4-alpha-glucanotransferase: SY84_01350.
2. D-Glucose 1-phosphate <=> D-Glucose 6-phosphate (R08639, EC 5.4.2.2). Catalysed by phosphoglucomutase: SY84_11880.

Guanine ribonucleotide degradation, GMP => Urate (module M00959, partly present):
1. GMP <=> Guanosine. GMP + H2O <=> Guanosine + Orthophosphate (R01227, EC 3.1.3.5). Catalysed by 5'-nucleotidase: SY84_04565; 5'/3'-nucleotidase: SY84_09195.
2. Guanosine <=> Guanine. Guanosine + Orthophosphate <=> Guanine + alpha-D-Ribose 1-phosphate (R02147, EC 2.4.2.1). Catalysed by purine-nucleoside phosphorylase: SY84_03920, SY84_14850; purine-nucleoside/S-methyl-5'-thioadenosine phosphorylase / adenosine deaminase: SY84_10030.
3. Guanine <=> Xanthine. Reaction R01676.
4. Xanthine <=> Urate. Reaction R02103 or R02107.

Zeaxanthin biosynthesis, lycopene => beta-carotene => zeaxanthin (module M01045, partly present):
1. Lycopene <=> gamma-Carotene (R05341, EC 5.5.1.19). Catalysed by lycopene beta-cyclase: SY84_15400; lycopene beta-cyclase: SY84_07010.
2. gamma-Carotene <=> beta-Carotene (R03824, EC 5.5.1.19). Catalysed by lycopene beta-cyclase: SY84_15400; lycopene beta-cyclase: SY84_07010.
3. beta-Carotene => beta-Cryptoxanthin. Reaction R07558.
4. beta-Cryptoxanthin => Zeaxanthin. Reaction R07559.

Further reactions:
- Catechol <=> 2-Hydroxymuconate semialdehyde. Catechol + Oxygen <=> 2-Hydroxymuconate semialdehyde (R00816, EC 1.13.11.2). Catalysed by catechol 2,3-dioxygenase: SY84_13105.
- 4-Methylcatechol <=> 2-Hydroxy-5-methyl-cis,cis-muconic semialdehyde. 4-Methylcatechol + Oxygen <=> 2-Hydroxy-5-methyl-cis,cis-muconic semialdehyde (R05295, EC 1.13.11.2). Catalysed by catechol 2,3-dioxygenase: SY84_13105.
- 3-Oxo-OPC8-CoA <=> OPC6-CoA. OPC6-CoA + Acetyl-CoA <=> CoA + 3-Oxo-OPC8-CoA (R07891, EC 2.3.1.16). Catalysed by acetyl-CoA acyltransferase: SY84_04735.
- 3-Oxo-OPC6-CoA <=> OPC4-CoA. OPC4-CoA + Acetyl-CoA <=> CoA + 3-Oxo-OPC6-CoA (R07895, EC 2.3.1.16). Catalysed by acetyl-CoA acyltransferase: SY84_04735.
- 3-Oxo-OPC4-CoA <=> (+)-7-Isojasmonic acid CoA. (+)-7-Isojasmonic acid CoA + Acetyl-CoA <=> CoA + 3-Oxo-OPC4-CoA (R07899, EC 2.3.1.16). Catalysed by acetyl-CoA acyltransferase: SY84_04735.
- (R)-(Homo)2-citrate <=> cis-(Homo)2-aconitate. (R)-(Homo)2-citrate <=> cis-(Homo)2-aconitate + H2O (R10392, EC 4.2.1.114). Catalysed by methanogen homoaconitase large subunit: SY84_02060; methanogen homoaconitase small subunit: SY84_02050.
- cis-(Homo)2-aconitate <=> (-)-threo-Iso(homo)2-citrate. cis-(Homo)2-aconitate + H2O <=> (-)-threo-Iso(homo)2-citrate (R10393, EC 4.2.1.114). Catalysed by methanogen homoaconitase large subunit: SY84_02060; methanogen homoaconitase small subunit: SY84_02050.
- (R)-(Homo)2-citrate <=> (-)-threo-Iso(homo)2-citrate (R10391, EC 4.2.1.114). Catalysed by methanogen homoaconitase large subunit: SY84_02060; methanogen homoaconitase small subunit: SY84_02050.
- (R)-(Homo)3-citrate <=> cis-(Homo)3-aconitate. (R)-(Homo)3-citrate <=> cis-(Homo)3-aconitate + H2O (R10395, EC 4.2.1.114). Catalysed by methanogen homoaconitase large subunit: SY84_02060; methanogen homoaconitase small subunit: SY84_02050.
- cis-(Homo)3-aconitate <=> (-)-threo-Iso(homo)3-citrate. cis-(Homo)3-aconitate + H2O <=> (-)-threo-Iso(homo)3-citrate (R10396, EC 4.2.1.114). Catalysed by methanogen homoaconitase large subunit: SY84_02060; methanogen homoaconitase small subunit: SY84_02050.
- (R)-(Homo)3-citrate <=> (-)-threo-Iso(homo)3-citrate (R10394, EC 4.2.1.114). Catalysed by methanogen homoaconitase large subunit: SY84_02060; methanogen homoaconitase small subunit: SY84_02050.
- (2S)-Ethylmalonyl-CoA <=> (2R)-Ethylmalonyl-CoA (R09979, EC 5.1.99.1). Catalysed by methylmalonyl-CoA/ethylmalonyl-CoA epimerase: SY84_00305.
- 2-Oxoglutarate <=> L-Glutamate. L-Glutamate + NADP+ + H2O <=> 2-Oxoglutarate + Ammonia + NADPH + H+ (R00248, EC 1.4.1.13, 1.4.1.3). Catalysed by glutamate dehydrogenase (NAD(P)+): SY84_10835, SY84_10840; glutamate synthase (NADPH) large chain: SY84_06950; glutamate synthase (NADPH) small chain: gltD (SY84_06945).
- D-Erythrose 4-phosphate + Glycerone phosphate <=> Sedoheptulose 1,7-bisphosphate. Sedoheptulose 1,7-bisphosphate <=> Glycerone phosphate + D-Erythrose 4-phosphate (R01829, EC 4.1.2.13). Catalysed by fructose-bisphosphate aldolase, class II: kbaY.
- 5'-Methylthioadenosine <=> 5-Methylthio-D-ribose. 5'-Methylthioadenosine + H2O <=> Adenine + 5-Methylthio-D-ribose (R01401, EC 3.2.2.9). Catalysed by adenosylhomocysteine nucleosidase: SY84_04310.
- 5'-Methylthioadenosine <=> S-Methyl-5-thio-D-ribose 1-phosphate. 5'-Methylthioadenosine + Orthophosphate <=> Adenine + S-Methyl-5-thio-D-ribose 1-phosphate (R01402, EC 2.4.2.28). Catalysed by purine-nucleoside/S-methyl-5'-thioadenosine phosphorylase / adenosine deaminase: SY84_10030.
- Sirohydrochlorin <=> Cobalt-sirohydrochlorin. Sirohydrochlorin + Cobalt ion <=> Cobalt-sirohydrochlorin + 2 H+ (R05807, EC 4.99.1.3). Catalysed by sirohydrochlorin cobaltochelatase: SY84_10545.
- trans-Anhydromevalonate 5-phosphate <=> Isopentenyl phosphate. trans-Anhydromevalonate 5-phosphate <=> Isopentenyl phosphate + CO2 (R12895, EC 4.1.1.126). Catalysed by flavin prenyltransferase: SY84_08570.
- Glutaryl-CoA <=> Crotonoyl-CoA. Glutaryl-CoA + Electron-transferring flavoprotein <=> Crotonoyl-CoA + Reduced electron-transferring flavoprotein + CO2 (R02488, EC 1.3.8.6). Catalysed by glutaryl-CoA dehydrogenase: SY84_01205.
- (1R,6R)-6-Hydroxy-2-succinylcyclohexa-2,4-diene-1-carboxylate <=> 2-Succinylbenzoate. 2-Succinylbenzoate + H2O <=> (1R,6R)-6-Hydroxy-2-succinylcyclohexa-2,4-diene-1-carboxylate (R04031, EC 4.2.1.113). Catalysed by o-succinylbenzoate synthase: SY84_11390.
- 1,4-Dihydroxy-2-naphthoyl-CoA <=> 1,4-Dihydroxy-2-naphthoate. 1,4-Dihydroxy-2-naphthoyl-CoA + H2O <=> 1,4-Dihydroxy-2-naphthoate + CoA (R07262, EC 3.1.2.28). Catalysed by 1,4-dihydroxy-2-naphthoyl-CoA hydrolase: SY84_09180.
- Uridine <=> alpha-D-Ribose 1-phosphate. Uridine + Orthophosphate <=> Uracil + alpha-D-Ribose 1-phosphate (R01876, EC 2.4.2.2). Catalysed by pyrimidine-nucleoside phosphorylase: deoA (SY84_10010).
- Demethylmenaquinol <=> Menaquinol. Demethylmenaquinol + S-Adenosyl-L-methionine <=> Menaquinol + S-Adenosyl-L-homocysteine (R09736, EC 2.1.1.163). Catalysed by demethylmenaquinone methyltransferase / 2-methoxy-6-polyprenyl-1,4-benzoquinol methylase: SY84_09905.
- 4-Hydroxybenzoate + all-trans-Polyprenyl diphosphate <=> 4-Hydroxy-3-polyprenylbenzoate. all-trans-Polyprenyl diphosphate + 4-Hydroxybenzoate <=> 4-Hydroxy-3-polyprenylbenzoate + Diphosphate (R05000, EC 2.5.1.39). Catalysed by 4-hydroxybenzoate polyprenyltransferase: SY84_09645.
- 4-Hydroxy-3-polyprenylbenzoate <=> 2-Polyprenylphenol. 2-Polyprenylphenol + CO2 <=> 4-Hydroxy-3-polyprenylbenzoate (R04985, EC 4.1.1.98). Catalysed by 4-hydroxy-3-polyprenylbenzoate decarboxylase: SY84_09590; flavin prenyltransferase: SY84_08570.
- 2-Methoxy-6-all-trans-polyprenyl-1,4-benzoquinol <=> 5-Methoxy-2-methyl-3-(all-trans-polyprenyl)benzene-1,4-diol. S-Adenosyl-L-methionine + 2-Methoxy-6-all-trans-polyprenyl-1,4-benzoquinol <=> S-Adenosyl-L-homocysteine + 5-Methoxy-2-methyl-3-(all-trans-polyprenyl)benzene-1,4-diol (R09737, EC 2.1.1.201). Catalysed by demethylmenaquinone methyltransferase / 2-methoxy-6-polyprenyl-1,4-benzoquinol methylase: SY84_09905.
- meso-2,6-Diaminoheptanedioate <=> L-Lysine. meso-2,6-Diaminoheptanedioate <=> L-Lysine + CO2 (R00451, EC 4.1.1.20). Catalysed by diaminopimelate decarboxylase: SY84_13475.
- Xylitol <=> D-Xylulose. Xylitol + NAD+ <=> D-Xylulose + NADH + H+ (R01896, EC 1.1.1.14). Catalysed by L-iditol 2-dehydrogenase: SY84_04925.
- D-Xylulose <=> D-Xylulose 5-phosphate. ATP + D-Xylulose <=> ADP + D-Xylulose 5-phosphate (R01639, EC 2.7.1.17). Catalysed by xylulokinase: SY84_04920, SY84_10320.
- N-Succinyl-2-L-amino-6-oxoheptanedioate <=> N-Succinyl-LL-2,6-diaminoheptanedioate. N-Succinyl-LL-2,6-diaminoheptanedioate + 2-Oxoglutarate <=> N-Succinyl-2-L-amino-6-oxoheptanedioate + L-Glutamate (R04475, EC 2.6.1.17). Catalysed by N-succinyldiaminopimelate aminotransferase: SY84_09780.
- Cob(II)yrinate a,c diamide <=> Adenosyl cobyrinate a,c diamide. 2 ATP + 2 Cob(II)yrinate a,c diamide + [Reduced NADPH---hemoprotein reductase] <=> 2 Triphosphate + 2 Adenosyl cobyrinate a,c diamide + [Oxidized NADPH---hemoprotein reductase] (R12184, EC 2.5.1.17). Catalysed by cob(I)alamin adenosyltransferase: SY84_01345.
- Dimethylbenzimidazole <=> N1-(5-Phospho-alpha-D-ribosyl)-5,6-dimethylbenzimidazole. Nicotinate D-ribonucleotide + Dimethylbenzimidazole <=> Nicotinate + N1-(5-Phospho-alpha-D-ribosyl)-5,6-dimethylbenzimidazole + H+ (R04148, EC 2.4.2.21). Catalysed by nicotinate-nucleotide--dimethylbenzimidazole phosphoribosyltransferase: SY84_08755.
- N1-(5-Phospho-alpha-D-ribosyl)-5,6-dimethylbenzimidazole <=> alpha-Ribazole. N1-(5-Phospho-alpha-D-ribosyl)-5,6-dimethylbenzimidazole + H2O <=> alpha-Ribazole + Orthophosphate (R04594, EC 3.1.3.73). Catalysed by alpha-ribazole phosphatase: SY84_08750.
- Adenosine-GDP-cobinamide + alpha-Ribazole <=> Cobamide coenzyme. Cobamide coenzyme + GMP <=> Adenosine-GDP-cobinamide + alpha-Ribazole (R05223, EC 2.7.8.26). Catalysed by adenosylcobinamide-GDP ribazoletransferase: SY84_08745.
- Phenylacetyl-CoA <=> 2-(1,2-Epoxy-1,2-dihydrophenyl)acetyl-CoA. Phenylacetyl-CoA + Oxygen + NADPH + H+ <=> 2-(1,2-Epoxy-1,2-dihydrophenyl)acetyl-CoA + H2O + NADP+ (R09838, EC 1.14.13.149). Catalysed by ring-1,2-phenylacetyl-CoA epoxidase subunit PaaA: paaA (SY84_10105); ring-1,2-phenylacetyl-CoA epoxidase subunit PaaB: SY84_10110; ring-1,2-phenylacetyl-CoA epoxidase subunit PaaC: SY84_10115.
- 2-(1,2-Epoxy-1,2-dihydrophenyl)acetyl-CoA <=> 2-Oxepin-2(3H)-ylideneacetyl-CoA (R09837, EC 5.3.3.18). Catalysed by 2-(1,2-epoxy-1,2-dihydrophenyl)acetyl-CoA isomerase: SY84_06620.
- 2-Oxepin-2(3H)-ylideneacetyl-CoA <=> 3-Oxo-5,6-dehydrosuberyl-CoA semialdehyde. 2-Oxepin-2(3H)-ylideneacetyl-CoA + H2O <=> 3-Oxo-5,6-dehydrosuberyl-CoA semialdehyde (R09836, EC 3.3.2.12). Catalysed by oxepin-CoA hydrolase / 3-oxo-5,6-dehydrosuberyl-CoA semialdehyde dehydrogenase: SY84_10130.
- 3-Oxo-5,6-dehydrosuberyl-CoA semialdehyde <=> 3-Oxo-5,6-dehydrosuberyl-CoA. 3-Oxo-5,6-dehydrosuberyl-CoA semialdehyde + NADP+ + H2O <=> 3-Oxo-5,6-dehydrosuberyl-CoA + NADPH + H+ (R09820, EC 1.2.1.91). Catalysed by oxepin-CoA hydrolase / 3-oxo-5,6-dehydrosuberyl-CoA semialdehyde dehydrogenase: SY84_10130.
- 3-Oxo-5,6-dehydrosuberyl-CoA <=> 5-Carboxy-2-pentenoyl-CoA. 3-Oxo-5,6-dehydrosuberyl-CoA + CoA <=> 5-Carboxy-2-pentenoyl-CoA + Acetyl-CoA (R09839, EC 2.3.1.223). Catalysed by 2-(1,2-epoxy-1,2-dihydrophenyl)acetyl-CoA isomerase: SY84_06620.
- (3S)-3-Hydroxyadipyl-CoA <=> 3-Oxoadipyl-CoA. (3S)-3-Hydroxyadipyl-CoA + NAD+ <=> 3-Oxoadipyl-CoA + NADH + H+ (R06941, EC 1.1.1.157). Catalysed by 3-hydroxybutyryl-CoA dehydrogenase: SY84_02250.
